One subsystem of Pichia pastoris (Fxe/biomodels), a genome-scale metabolic model of Komagataella pastoris: 8 reactions.

- 5.4 Orthophosphate + 5.4 ATP ⇌ 5.4 ADP + Polyphosphate530 in the vacuole. ATP:polyphosphate phosphotransferase, no gene assigned.
- 24.5 Orthophosphate + 24.5 ATP ⇌ 24.5 ADP + Polyphosphate2400 in the vacuole. ATP:polyphosphate phosphotransferase, no gene assigned.
- 66.3 Orthophosphate + 66.3 ATP ⇌ 66.3 ADP + Polyphosphate6500 in the vacuole. ATP:polyphosphate phosphotransferase, no gene assigned.
- 313 Orthophosphate + 313 ATP ⇌ 313 ADP + Polyphosphate30700 in the vacuole. ATP:polyphosphate phosphotransferase, no gene assigned.
- H2O + Glycerone phosphate → Orthophosphate + Glycerone in the vacuole. Glycerone phosphate phosphohydrolase, no gene assigned.
- H2O + Glycerone phosphate → Orthophosphate + Glycerone in the cytoplasm. Glycerone phosphate phosphohydrolase, no gene assigned.
- H2O + Diphosphate → 2 Orthophosphate + H+ in the cytoplasm. diphosphate phosphohydrolase, no gene assigned.
- 409.2 H2O + Polyphosphate → 409.2 Orthophosphate in the vacuole. Polyphosphate polyphosphohydrolase, no gene assigned.

Subsystem: Polyphosphate metabolism